One subsystem of AGORA2 Streptococcus pneumoniae GA49194, a genome-scale metabolic model of Streptococcus pneumoniae GA49194, version 2.01: 8 reactions and 8 genes.

1. 4-hydroxy-tetrahydrodipicolinate synthase
   L-Aspartate 4-semialdehyde + Pyruvate ⇌ 4-hydroxy-tetrahydrodipicolinate + H2O + H+  (cytosol)
   Genes: 760852.3.1714.peg or 760852.3.977.peg

2. 4-hydroxy-tetrahydrodipicolinate reductase
   4-hydroxy-tetrahydrodipicolinate + H+ + NADH ⇌ H2O + NAD+ + 2,3,4,5-Tetrahydrodipicolinate  (cytosol)
   Genes: 760852.3.1490.peg

3. L,L-diaminopimelate aminotransferase (irreversible)
   L-glutamate + H2O + H+ + 2,3,4,5-Tetrahydrodipicolinate → LL-2,6-Diaminoheptanedioate + 2-Oxoglutarate  (cytosol)
   Genes: 760852.3.2007.peg

4. Acetyl-L,L-diaminopimelate aminotransferase, EC 2.6.1.-
   2-Oxoglutarate + N6-Acetyl-LL-2,6-diaminoheptanedioate ⇌ N Acetyl L 2 amino 6 oxopimelate + L-glutamate  (cytosol)
   Genes: 760852.3.2006.peg
   MetaNetX MNXR36038

5. 2,3,4,5-Tetrahydrodipicolinate conversion to L-2-Amino-6-oxopimelate (spontaneous)
   H2O + H+ + 2,3,4,5-Tetrahydrodipicolinate → L-2-Amino-6-oxopimelate  (cytosol)

6. N-acetyl-L,L-diaminopimelate deacetylase irreversible
   H2O + N6-Acetyl-LL-2,6-diaminoheptanedioate → LL-2,6-Diaminoheptanedioate + Acetate  (cytosol)
   Genes: CN64_RS13080

7. diaminopimelate decarboxylase, EC 4.1.1.20
   meso-2,6-Diaminoheptanedioate + H+ → CO2 + L-lysine  (cytosol)
   Genes: CN64_RS12295
   MetaNetX MNXR1430

8. lysine decarboxylase, EC 4.1.1.18
   H+ + L-lysine → 1,5-Diaminopentane + CO2  (cytosol)
   Genes: CN64_RS07375
   MetaNetX MNXR3346

Subsystem: Lysine metabolism